Glycerophospholipid metabolism in an organism or community that the file does not name
Subsystem of PR_BF_Cellulose (itsamit/BovineGut), a genome-scale metabolic model of an organism or community that the file does not name. It holds 15 reactions and 12 genes.
The model file names no subsystems; reactions are grouped by the subsystem or pathway that their identifiers have in BiGG, VMH, KEGG or MetaCyc, so a group may be only a fragment of its pathway.

1. sn-Glycero-3-phosphocholine glycerophosphohydrolase, EC 3.1.4.2, 3.1.4.46
   Glycerophosphocholine + H2O -> Choline + H+ + Glycerol-3-phosphate  (c0bf)
   Genes: fig|6666666.1032887.peg.2800 or fig|6666666.1032887.peg.970

2. sn-Glycerol-3-phosphate:NADP+ 2-oxidoreductase, EC 1.1.1.94
   NADP + Glycerol-3-phosphate <-> NADPH + H+ + Glycerone-phosphate  (c0bf)
   Genes: fig|6666666.1032887.peg.576 or fig|6666666.1032887.peg.576

3. sn-Glycerol-3-phosphate:NAD+ 2-oxidoreductase, EC 1.1.1.8, 1.1.1.94
   NAD + Glycerol-3-phosphate <-> NADH + H+ + Glycerone-phosphate  (c0bf)
   Genes: fig|6666666.1032887.peg.576 or fig|6666666.1032887.peg.576

4. Acyl-CoA:glycerone-phosphate O-acyltransferase, EC 2.3.1.42
   Acyl-CoA + Glycerone-phosphate <-> Acylglycerone phosphate + CoA  (c0bf)
   Genes: fig|6666666.1032887.peg.1702

5. sn-Glycerol-3-phosphate:(acceptor) 2-oxidoreductase, EC 1.1.5.3, 1.1.99.5
   FAD + H+ + Glycerol-3-phosphate <-> FADH2 + Glycerone-phosphate  (c0bf)
   Genes: fig|6666666.1032887.peg.335

6. CTP:sn-glycerol-3-phosphate cytidylyltransferase, EC 2.7.7.39
   CTP + Glycerol-3-phosphate -> CDPglycerol + PPi  (c0bf)
   Genes: unknown gene

7. CTP:ethanolamine-phosphate cytidylyltransferase, EC 2.7.7.14
   Phosphoethanolamine + CTP <-> PPi + CDPethanolamine  (c0bf)
   Genes: fig|6666666.1032887.peg.2305

8. sn-Glycero-3-phosphoethanolamine glycerophosphohydrolase, EC 3.1.4.2, 3.1.4.46
   H2O + Glycerophosphoethanolamine -> H+ + Glycerol-3-phosphate + Aminoethanol  (c0bf)
   Genes: fig|6666666.1032887.peg.970 or fig|6666666.1032887.peg.2800

9. ethanolamine ammonia lyase acetaldehyde forming, EC 4.3.1.7
   Aminoethanol -> Acetaldehyde + NH3  (c0bf)
   Genes: fig|6666666.1032887.peg.1509

10. ethanolamine ammonia lyase acetaldehyde forming, EC 4.3.1.7
   Aminoethanol -> Acetaldehyde + NH3  (c0pr)
   Genes: fig|6666666.670881.peg.53

11. sn-Glycerol-3-phosphate:NADP+ 2-oxidoreductase, EC 1.1.1.94
   Glycerol-3-phosphate + NADP <-> NADPH + H+ + Glycerone-phosphate  (c0pr)
   Genes: fig|6666666.670881.peg.1782 or fig|6666666.670881.peg.1782

12. sn-Glycerol-3-phosphate:NAD+ 2-oxidoreductase, EC 1.1.1.8, 1.1.1.94
   NAD + Glycerol-3-phosphate <-> NADH + H+ + Glycerone-phosphate  (c0pr)
   Genes: fig|6666666.670881.peg.1782 or fig|6666666.670881.peg.1782

13. Acyl-CoA:glycerone-phosphate O-acyltransferase, EC 2.3.1.42
   Acyl-CoA + Glycerone-phosphate <-> Acylglycerone phosphate + CoA  (c0pr)
   Genes: fig|6666666.670881.peg.624

14. CTP:ethanolamine-phosphate cytidylyltransferase, EC 2.7.7.14
   Phosphoethanolamine + CTP <-> PPi + CDPethanolamine  (c0pr)
   Genes: fig|6666666.670881.peg.2664

15. CTP:sn-glycerol-3-phosphate cytidylyltransferase, EC 2.7.7.39
   CTP + Glycerol-3-phosphate <-> PPi + CDPglycerol  (c0pr)
   Genes: fig|6666666.670881.peg.1862